H. lacustris strain nies (asaldivar93/haematococcus_lacustris): G_Transport, chloroplast
Organism: an organism or community that the file does not name
63 reactions and 2 genes.

1. 1-Aminocyclopropane-1-carboxylate transport, chloroplast (1ACPCth)
   1-Aminocyclopropane-1-carboxylate [cytoplasm] <-> 1-Aminocyclopropane-1-carboxylate [chloroplast]

2. 2,3-Dihydroxy-3-methylbutanoate transport, chloroplast (23DHMBth)
   (R)-2,3-Dihydroxy-3-methylbutanoate [cytoplasm] <-> (R)-2,3-Dihydroxy-3-methylbutanoate [chloroplast]

3. 2,3-Dihydroxy-3-methylpentanoate transport, chloroplast (23DHMPth)
   (R)-2,3-Dihydroxy-3-methylpentanoate [cytoplasm] <-> (R)-2,3-Dihydroxy-3-methylpentanoate [chloroplast]

4. 2-Phosphoglycolate transport via passive diffusion, chloroplast (2PGLYCth)
   2-Phosphoglycolate [chloroplast] <-> 2-Phosphoglycolate [cytoplasm]

5. 3-Carboxy-3-hydroxy-4-methylpentanoate transport, chloroplast (3C3HMPth)
   3-Carboxy-3-hydroxy-4-methylpentanoate [cytoplasm] <-> 3-Carboxy-3-hydroxy-4-methylpentanoate [chloroplast]

6. 3-Methyl-2-oxobutanoate transport, chloroplast (3MOBth)
   3-Methyl-2-oxobutanoate [cytoplasm] <-> 3-Methyl-2-oxobutanoate [chloroplast]

7. 5-Methylthioadenosine transport via diffusion, chloroplast (5MTAth)
   5-Methylthioadenosine [cytoplasm] <-> 5-Methylthioadenosine [chloroplast]

8. acetate transport, chloroplast (ACth)
   Acetate [cytoplasm] <-> Acetate [chloroplast]

9. AIR transport, chloroplast (AIRth)
   5-amino-1-(5-phospho-D-ribosyl)imidazole [cytoplasm] <-> 5-amino-1-(5-phospho-D-ribosyl)imidazole [chloroplast] + H+ [chloroplast]

10. beta-alanine transport, chloroplast (ALABth)
   beta-Alanine [cytoplasm] <-> beta-Alanine [chloroplast]

11. S-Adenosylmethioninamine transport via diffusion, chloroplast (AMETAMth)
   S-Adenosylmethioninamine [cytoplasm] <-> S-Adenosylmethioninamine [chloroplast]

12. S-Adenosyl-L-methionine reversible transport, chloroplast (AMETt2h)
   S-Adenosyl-L-homocysteine [cytoplasm] + S-Adenosyl-L-methionine [chloroplast] <-> S-Adenosyl-L-homocysteine [chloroplast] + S-Adenosyl-L-methionine [cytoplasm]
   Genes: GFH18963.1

13. AMP transport, chloroplast (AMPth)
   AMP [cytoplasm] <-> AMP [chloroplast]

14. Aspartate:Na+ symporter, chloroplast (ASPNA1th)
   L-Aspartate [cytoplasm] + Sodium [cytoplasm] <-> L-Aspartate [chloroplast] + Sodium [chloroplast]

15. aspartate semialdehyde transport, chloroplast (ASPSAth)
   L-Aspartate 4-semialdehyde [cytoplasm] <-> L-Aspartate 4-semialdehyde [chloroplast]

16. fatty acid transport (16:1(9Z)) (FA1619Zh)
   Hexadecenoate (16:1(9Z)) [chloroplast] <-> Hexadecenoate (16:1(9Z)) [cytoplasm]

17. fatty acid transport (18:0) (FA180h)
   octadecanoate (n-C18:0) [chloroplast] <-> octadecanoate (n-C18:0) [cytoplasm]

18. fatty acid transport (18:1(11Z)) (FA18111Zh)
   octadecenoate (18:1(11Z)) [chloroplast] <-> octadecenoate (18:1(11Z)) [cytoplasm]

19. fatty acid transport (18:1(9Z)) (FA1819Zh)
   octadecenoate (18:1(9Z)) [chloroplast] <-> octadecenoate (18:1(9Z)) [cytoplasm]

20. FADH2 transport, chloroplast (FADH2th)
   FADH2 [cytoplasm] <-> FADH2 [chloroplast]

21. FAD transport by free diffusion, chloroplast (FADth)
   FAD [cytoplasm] <-> FAD [chloroplast]

22. ferric iron transport (ABC-type), chloroplast (FE3abch), EC 3.6.3.30
   ATP [cytoplasm] + Fe3+ [cytoplasm] + H2O [cytoplasm] -> ADP [cytoplasm] + Fe3+ [chloroplast] + H+ [cytoplasm] + Phosphate [cytoplasm]
   Genes: GFH11746.1

23. farnesyl pyrophosphate transport (FRDPth)
   trans,trans-Farnesyl diphosphate [chloroplast] <-> trans,trans-Farnesyl diphosphate [cytoplasm]

24. Vacuolar amino acid transporter (gln-L), chloroplast (GLNth)
   L-Glutamine [cytoplasm] + H+ [cytoplasm] <-> L-Glutamine [chloroplast] + H+ [chloroplast]

25. Glutamate:gamma-aminobutyrate antiporter, chloroplast irreversible (GLU4ABUTthi)
   4-Aminobutanoate [cytoplasm] + L-Glutamate [chloroplast] -> 4-Aminobutanoate [chloroplast] + L-Glutamate [cytoplasm]

26. Glutamate:Na+ symporter, chloroplast (GLUNA1th)
   L-Glutamate [chloroplast] + Sodium [chloroplast] -> L-Glutamate [cytoplasm] + Sodium [cytoplasm]

27. Amino acid transporter (glu-L), chloroplast (GLUth)
   L-Glutamate [chloroplast] + H+ [chloroplast] -> L-Glutamate [cytoplasm] + H+ [cytoplasm]

28. glycerol 3-phosphate transport (chloroplast) (GLYC3Pth)
   Glycerol 3-phosphate [chloroplast] -> Glycerol 3-phosphate [cytoplasm]

29. Neutral amino acid transporter (gly), chloroplast (GLYNA1th)
   Glycine [cytoplasm] + Sodium [cytoplasm] <-> Glycine [chloroplast] + Sodium [chloroplast]

30. Amino acid transporter (gly), chloroplast (GLYth)
   Glycine [cytoplasm] + H+ [cytoplasm] <-> Glycine [chloroplast] + H+ [chloroplast]

31. geranyl pyrophosphate transport (GRDPth)
   Geranyl diphosphate [chloroplast] <-> Geranyl diphosphate [cytoplasm]

32. H2O transport, chloroplast (H2Oth)
   H2O [cytoplasm] <-> H2O [chloroplast]

33. hydrogen transport, chloroplast (H2th)
   H2 [cytoplasm] <-> H2 [chloroplast]

34. Amino acid transporter (his-L), chloroplast (HISth)
   H+ [cytoplasm] + L-Histidine [cytoplasm] <-> H+ [chloroplast] + L-Histidine [chloroplast]

35. Vacuolar amino acid transporter (ile-L), chloroplast (ILEth)
   H+ [cytoplasm] + L-Isoleucine [cytoplasm] <-> H+ [chloroplast] + L-Isoleucine [chloroplast]

36. Vacuolar amino acid transporter (leu-L), chloroplast (LEUth)
   H+ [cytoplasm] + L-Leucine [cytoplasm] <-> H+ [chloroplast] + L-Leucine [chloroplast]

37. linoleic acid transport, chloroplast (LNLCth)
   linoleic acid (all cis C18:2) n-6 [cytoplasm] <-> linoleic acid (all cis C18:2) n-6 [chloroplast]

38. malate/glutamate antiport (MALGLUth)
   L-Glutamate [chloroplast] + L-Malate [cytoplasm] -> L-Glutamate [cytoplasm] + L-Malate [chloroplast]

39. Divalent cation (Mg2+) transport system, chloroplast (MG2th)
   Magnesium [cytoplasm] <-> Magnesium [chloroplast]

40. nadh transport, chloroplast (NADHth)
   NADH [cytoplasm] <-> NADH [chloroplast]

41. nad transport, chloroplast (NADth)
   NAD+ [cytoplasm] -> NAD+ [chloroplast]

42. O2 transport (diffusion), chloroplast (O2thr)
   O2 [cytoplasm] <-> O2 [chloroplast]

43. protoheme transport (chloroplast) (PHEMEth)
   Protoheme [chloroplast] <-> Protoheme [cytoplasm]

44. palmitoyl-CoA transport (chloroplast) (PMTCOAth)
   Palmitoyl-CoA (n-C16:0CoA) [cytoplasm] <-> Palmitoyl-CoA (n-C16:0CoA) [chloroplast]

45. propanoate transport, chloroplast (PPAth)
   Propionate (n-C3:0) [cytoplasm] <-> Propionate (n-C3:0) [chloroplast]

46. propanoyl-CoA transport, chloroplast (PPCOAth)
   Propanoyl-CoA [cytoplasm] <-> Propanoyl-CoA [chloroplast]

47. prephenate transport, chloroplast (PPHNth)
   Prephenate [cytoplasm] <-> Prephenate [chloroplast]

48. PPI chloroplast transport (PPIth)
   H+ [chloroplast] + Diphosphate [chloroplast] -> Diphosphate [cytoplasm]

49. Ribose 5-phosphate exchange, chloroplast (R5Pth)
   alpha-D-Ribose 5-phosphate [cytoplasm] <-> alpha-D-Ribose 5-phosphate [chloroplast]

50. Neutral amino acid transporter (ser-L), chloroplast (SERNA1th)
   Sodium [cytoplasm] + L-Serine [cytoplasm] <-> Sodium [chloroplast] + L-Serine [chloroplast]

51. Amino acid transporter (ser-L), chloroplast (SERth)
   H+ [cytoplasm] + L-Serine [cytoplasm] <-> H+ [chloroplast] + L-Serine [chloroplast]

52. sulfite tranport, chloroplast (SO3t)
   HSO3 [cytoplasm] <-> HSO3 [chloroplast]

53. sulfolipid transport (18:1(11Z)/16:0) (SQDG18111Z160th)
   Sulfoquinovosyldiacylglycerol (1-(11Z)-octadecenoyl,2-hexadecanoyl, 18:1(11Z)/16:0) [chloroplast] <-> Sulfoquinovosyldiacylglycerol (1-(11Z)-octadecenoyl,2-hexadecanoyl, 18:1(11Z)/16:0) [cytoplasm]

54. sulfolipid transport (18:1(9Z)/16:0) (SQDG1819Z160th)
   Sulfoquinovosyldiacylglycerol (1-(9Z)-octadecenoyl,2-hexadecanoyl, 18:1(9Z)/16:0) [chloroplast] <-> Sulfoquinovosyldiacylglycerol (1-(9Z)-octadecenoyl,2-hexadecanoyl, 18:1(9Z)/16:0) [cytoplasm]

55. Neutral amino acid transporter (thr-L), chloroplast (THRNA1th)
   Sodium [cytoplasm] + L-Threonine [cytoplasm] <-> Sodium [chloroplast] + L-Threonine [chloroplast]

56. Amino acid transporter (thr-L), chloroplast (THRth)
   H+ [cytoplasm] + L-Threonine [cytoplasm] <-> H+ [chloroplast] + L-Threonine [chloroplast]

57. Tryptophan permease, chloroplast (TRPth)
   H+ [cytoplasm] + L-Tryptophan [cytoplasm] <-> H+ [chloroplast] + L-Tryptophan [chloroplast]

58. Tyrosine permease, chloroplast (TYRth)
   H+ [cytoplasm] + L-Tyrosine [cytoplasm] <-> H+ [chloroplast] + L-Tyrosine [chloroplast]

59. UDP-glucose antiporter, chloroplast (UDPGth)
   UDP [chloroplast] + UDP-glucose [cytoplasm] <-> UDP [cytoplasm] + UDP-glucose [chloroplast]

60. UDP transport viafacilitated diffusion, chloroplast (UDPth)
   UDP [cytoplasm] <-> H+ [chloroplast] + UDP [chloroplast]

61. Amino acid transporter (val-L), chloroplast (VALth)
   H+ [cytoplasm] + L-Valine [cytoplasm] <-> H+ [chloroplast] + L-Valine [chloroplast]

62. UDP-galactose:UMP antiporter, chloroplast (UDPGALth)
   UDP-galactose [cytoplasm] + UMP [chloroplast] <-> UDP-galactose [chloroplast] + UMP [cytoplasm]

63. UMP transport viafacilitated diffusion, chloroplast (UMPth)
   UMP [cytoplasm] <-> H+ [chloroplast] + UMP [chloroplast]

Genes: GFH18963.1, GFH11746.1